One subsystem of Path2Models BMID000000141552, a genome-scale metabolic model of Porphyromonas gingivalis (strain ATCC BAA-308 / W83): 3 reactions and 6 genes.
The model assigns no subsystems; reactions are grouped by the KEGG pathway of their KEGG reaction, so a group may be only a fragment of its pathway. Arrows are two-way because the pipeline did not curate directions.

reaction | equation | compartment | EC | gene rule | PMID
acetyl-CoA:phosphate acetyltransferase | CoA + acetyl phosphate(2-) <-> acetyl-CoA(4-) + phosphate | intracellular | 2.3.1.8 | PG1082 or MetaCyc_GHX8_982_MONOMER | -
ATP:acetate phosphotransferase | acetyl phosphate(2-) + ADP <-> acetate + ATP | intracellular | 2.7.2.1, 2.7.2.15 | PG1081 or MetaCyc_GHX8_981_MONOMER | -
L-glutamate:NAD+ oxidoreductase (deaminating) | H2O + NAD(+) + L-glutamate <-> H(+) + NADH(2-) + NH4(+) + 2-oxoglutarate | intracellular | 1.4.1.2, 1.4.1.3, 1.4.1.4 | PG1232 or PG2033 | -

Genes: PG1082, MetaCyc_GHX8_982_MONOMER, PG1081, MetaCyc_GHX8_981_MONOMER, PG1232, PG2033

Subsystem: Taurine and hypotaurine metabolism